PHAs Metabolism in an organism or community that the file does not name
Subsystem of 49688 (SBRG/Pseudomonas_putida_GEMs), a genome-scale metabolic model of an organism or community that the file does not name. It holds 150 reactions and 11 genes.
The model file names no subsystems; reactions are grouped by the subsystem or pathway that their identifiers have in BiGG, VMH, KEGG or MetaCyc, so a group may be only a fragment of its pathway.

1. 3 Hydroxyacyl ACPCoA Transacylase (3HAACOAT100)
   (R)-3-Hydroxydecanoyl-[acyl-carrier protein] + CoA ⇌ Acyl carrier protein + (R)-Hydroxydecanoyl-CoA  (cytosol)
   Genes: PP_1408

2. 3 Hydroxyacyl ACPCoA Transacylase (3HAACOAT120)
   (R)-3-Hydroxydodecanoyl-[acyl-carrier protein] + CoA ⇌ Acyl carrier protein + (R)-3-Hydroxydodecanoyl-CoA  (cytosol)
   Genes: PP_1408

3. 3 Hydroxyacyl ACPCoA Transacylase (3HAACOAT121)
   (R)-3-hydroxy-cis-dodec-5-enoyl-[acyl-carrier protein] + CoA ⇌ Acyl carrier protein + (R)-Hydroxydodecanoyl-5-en-CoA  (cytosol)
   Genes: PP_1408

4. 3 Hydroxyacyl ACPCoA Transacylase (3HAACOAT140)
   (R)-3-Hydroxytetradecanoyl-[acyl-carrier protein] + CoA ⇌ Acyl carrier protein + (R)-3-hydroxytetradecanoyl-coa  (cytosol)
   Genes: PP_1408

5. 3 Hydroxyacyl ACPCoA Transacylase (3HAACOAT141)
   (R)-3-hydroxy-cis-myristol-7-eoyl-[acyl-carrier protein] + CoA ⇌ Acyl carrier protein + (R)-3-hydroxy-cis-myristol-7-eoyl-CoA  (cytosol)
   Genes: PP_1408

6. 3 Hydroxyacyl ACPCoA Transacylase (3HAACOAT60)
   (R)-3-Hydroxyhexanoyl-[acyl-carrier protein] + CoA ⇌ Acyl carrier protein + (R)-Hydroxyhexanoyl-CoA  (cytosol)
   Genes: PP_1408

7. 3 Hydroxyacyl ACPCoA Transacylase (3HAACOAT80)
   (R)-3-Hydroxyoctanoyl-[acyl-carrier protein] + CoA ⇌ Acyl carrier protein + (R)-Hydroxyoctanoyl-CoA  (cytosol)
   Genes: PP_1408

8. Poly 3 hydroxyalkanoate polymerase (PHAP2C80)
   Pre existent Polyhydroxyalkanoate granule + (R)-Hydroxyoctanoyl-CoA → C80 Medium chain length aliphatic Polyhydroxyalkanoate + CoA  (cytosol)
   Genes: PP_5003 or PP_5005

9. Poly 3 hydroxyalkanoate depolymerase C80 (PHADPC80)
   C80 Medium chain length aliphatic Polyhydroxyalkanoate + H2O → Pre existent Polyhydroxyalkanoate granule + 3 hydroxyoctanoic acid + H+  (cytosol)
   Genes: PP_5004

10. Poly 3 hydroxyalkanoate polymerase (PHAP2C100)
   Pre existent Polyhydroxyalkanoate granule + (R)-Hydroxydecanoyl-CoA → C100 Medium chain length aliphatic Polyhydroxyalkanote + CoA  (cytosol)
   Genes: PP_5003 or PP_5005

11. Poly 3 hydroxyalkanoate depolymerase C100 (PHADPC100)
   C100 Medium chain length aliphatic Polyhydroxyalkanote + H2O → Pre existent Polyhydroxyalkanoate granule + 3 hydroxydecanoic acid + H+  (cytosol)
   Genes: PP_5004

12. Poly 3 hydroxyalkanoate polymerase (PHAP2C101)
   Pre existent Polyhydroxyalkanoate granule + 3 Hydroxy 4Z decenoyl CoA → C101 Medium chain length aliphatic Polyhydroxyalkanote + CoA  (cytosol)
   Genes: PP_5003 or PP_5005

13. Poly 3 hydroxyalkanoate depolymerase C101 (PHADPC101)
   C101 Medium chain length aliphatic Polyhydroxyalkanote + H2O → Pre existent Polyhydroxyalkanoate granule + 3 Hydroxy 4Z decenic acid + H+  (cytosol)
   Genes: PP_5004

14. Poly 3 hydroxyalkanoate polymerase (PHAP2C120)
   Pre existent Polyhydroxyalkanoate granule + (R)-3-Hydroxydodecanoyl-CoA → C120 Medium chain length Polyhydroxyalkanoate + CoA  (cytosol)
   Genes: PP_5003

15. Poly 3 hydroxyalkanoate depolymerase C120 (PHADPC120)
   C120 Medium chain length Polyhydroxyalkanoate + H2O → Pre existent Polyhydroxyalkanoate granule + 3 Hydroxydodecanoic acid + H+  (cytosol)
   Genes: PP_5004

16. Poly 3 hydroxyalkanoate polymerase (PHAP2C121)
   Pre existent Polyhydroxyalkanoate granule + (R)-Hydroxydodecanoyl-5-en-CoA → C121 Medium chain length Polylydroxyalkanoate + CoA  (cytosol)
   Genes: PP_5003

17. Poly 3 hydroxyalkanoate depolymerase C121 (PHADPC121)
   C121 Medium chain length Polylydroxyalkanoate + H2O → Pre existent Polyhydroxyalkanoate granule + 3 Hydroxydodecanoic 5 en acid + H+  (cytosol)
   Genes: PP_5004

18. Poly 3 hydroxyalkanoate polymerase (PHAP2C121d6)
   Pre existent Polyhydroxyalkanoate granule + 3 hydroxy 6Z dodedecenyl CoA → C121d5 Medium chain length Polyhydroxyalkanoate + CoA  (cytosol)
   Genes: PP_5003

19. Poly 3 hydroxyalkanoate depolymerase C121d6 (PHADPC121d6)
   C121d5 Medium chain length Polyhydroxyalkanoate + H2O → Pre existent Polyhydroxyalkanoate granule + 3 Hydroxydodecanoic 6 en acid + H+  (cytosol)
   Genes: PP_5004

20. Poly 3 hydroxyalkanoate polymerase (PHAP2C140)
   Pre existent Polyhydroxyalkanoate granule + (R)-3-hydroxytetradecanoyl-coa → C140 Medium chain length Polylydroxyalkanoate + CoA  (cytosol)
   Genes: PP_5003

21. Poly 3 hydroxyalkanoate depolymerase C140 (PHADPC140)
   C140 Medium chain length Polylydroxyalkanoate + H2O → Pre existent Polyhydroxyalkanoate granule + 3 Hydroxytetradecanoic acid + H+  (cytosol)
   Genes: PP_5004

22. Poly 3 hydroxyalkanoate polymerase (PHAP2C141)
   Pre existent Polyhydroxyalkanoate granule + (R)-3-hydroxy-cis-myristol-7-eoyl-CoA → C141 Medium chain length Polyhydroxyalkanoate + CoA  (cytosol)
   Genes: PP_5003

23. Poly 3 hydroxyalkanoate depolymerase C141 (PHADPC141)
   C141 Medium chain length Polyhydroxyalkanoate + H2O → Pre existent Polyhydroxyalkanoate granule + 3 hydroxy cis myristol 7 en + H+  (cytosol)
   Genes: PP_5004

24. Poly 3 hydroxyalkanoate polymerase (PHAP2C141d5)
   Pre existent Polyhydroxyalkanoate granule + 3 hydroxy 5Z tetradecenyl CoA → C141 Medium chain length Polyhydroxyalkanoate cis 5 + CoA  (cytosol)
   Genes: PP_5003

25. Poly 3 hydroxyalkanoate depolymerase C141 (PHADPC141d5)
   C141 Medium chain length Polyhydroxyalkanoate cis 5 + H2O → Pre existent Polyhydroxyalkanoate granule + 3 hydroxy 5Z tetradecenic acid + H+  (cytosol)
   Genes: PP_5004

26. Poly 3 hydroxyalkanoate polymerase (PHAP2C142)
   Pre existent Polyhydroxyalkanoate granule + 3 hydroxy 5Z 8Z tetradecedienyl CoA → C142 Medium chain length Polyhydroxyalkanoate + CoA  (cytosol)
   Genes: PP_5003

27. Poly 3 hydroxyalkanoate depolymerase C142 (PHADPC142)
   C142 Medium chain length Polyhydroxyalkanoate + H2O → Pre existent Polyhydroxyalkanoate granule + 3 hydroxy 5Z 8Z tetradecedienic acid + H+  (cytosol)
   Genes: PP_5004

28. Poly 3 hydroxyalkanoate polymerase (PHAP2C60)
   Pre existent Polyhydroxyalkanoate granule + (R)-Hydroxyhexanoyl-CoA → C60 Medium chain length aliphatic Polyhydroxyalkanoate + CoA  (cytosol)
   Genes: PP_5003 or PP_5005

29. Poly 3 hydroxyalkanoate depolymerase C60 (PHADPC60)
   C60 Medium chain length aliphatic Polyhydroxyalkanoate + H2O → Pre existent Polyhydroxyalkanoate granule + 3 hydroxyhexanoic acid + H+  (cytosol)
   Genes: PP_5004

30. Poly 3 hydroxyalkanoate polymerase R 3 Hydroxybutanoyl CoA (PHAPC40)
   (R)-3-Hydroxybutyryl-CoA + Pre existent Polyhydroxyalkanoate granule → C40 Medium chain length aliphatic Polyhydroxyalcanoate + CoA  (cytosol)
   Genes: PP_5003 or PP_5005

31. Poly 3 hydroxyalkanoate depolymerase C40 (PHADPC40)
   C40 Medium chain length aliphatic Polyhydroxyalcanoate + H2O → Pre existent Polyhydroxyalkanoate granule + (R)-3-Hydroxybutanoate + H+  (cytosol)
   Genes: PP_5004

32. Poly 3 hydroxyalkanoate polymerase R 3 Hydroxypentanoyl CoA (PHAPC50)
   Pre existent Polyhydroxyalkanoate granule + 3 Hydroxpypentoyl CoA → C50 Medium chain length aliphatic Polyhydroxyalkanoate + CoA  (cytosol)
   Genes: PP_5005 or PP_5003

33. Poly 3 hydroxyalkanoate depolymerase C50 (PHADPC50)
   C50 Medium chain length aliphatic Polyhydroxyalkanoate + H2O → Pre existent Polyhydroxyalkanoate granule + 3 Hydroxypentanoic acid + H+  (cytosol)
   Genes: PP_5004

34. Poly 3 hydroxyalkanoate polymerase R 3 Hydroxyheptanoyl CoA (PHAPC70)
   Pre existent Polyhydroxyalkanoate granule + 3 Hydroxyheptanoyl CoA → C70 Medium chain length aliphatic Polyhydroxyalkanoate + CoA  (cytosol)
   Genes: PP_5005 or PP_5003

35. Poly 3 hydroxyalkanoate depolymerase C70 (PHADPC70)
   C70 Medium chain length aliphatic Polyhydroxyalkanoate + H2O → Pre existent Polyhydroxyalkanoate granule + 3 hydroxyheptanoic acid + H+  (cytosol)
   Genes: PP_5004

36. Poly 3 hydroxyalkanoate polymerase R 3 Hydroxynonanoyl CoA (PHAPC90)
   Pre existent Polyhydroxyalkanoate granule + 3 Hydroxynonanoyl CoA → C90 Medium chain length aliphatic Polyhydroxyalkanoate + CoA  (cytosol)
   Genes: PP_5005 or PP_5003

37. Poly 3 hydroxyalkanoate depolymerase C90 (PHADPC90)
   C90 Medium chain length aliphatic Polyhydroxyalkanoate + H2O → Pre existent Polyhydroxyalkanoate granule + 3 hydroxynonanoic acid + H+  (cytosol)
   Genes: PP_5004

38. Poly 3 hydroxyalkanoate polymerase R 3 Hydroxyphenyldecanoyl CoA (PHAPCP100)
   Pre existent Polyhydroxyalkanoate granule + 3 Hydroxyphenyldecanoyl CoA → C100 Medium chain length phenyl Polyhydroxyalkanoate + CoA  (cytosol)
   Genes: PP_5003

39. Poly 3 hydroxyalkanoate depolymerase Phenyl C100 (PHADPCP100)
   C100 Medium chain length phenyl Polyhydroxyalkanoate + H2O → Pre existent Polyhydroxyalkanoate granule + 3 Hydroxy 10 phenyldecanoic acid + H+  (cytosol)
   Genes: PP_5004

40. Poly 3 hydroxyalkanoate polymerase R 3 Hydroxyphenylbutyryl CoA (PHAPCP40)
   Pre existent Polyhydroxyalkanoate granule + 3 Hydroxyphenylbutanoyl CoA → C40 Medium chain length phenyl Polyhydroxyalkanoate + CoA  (cytosol)
   Genes: PP_5003

41. Poly 3 hydroxyalkanoate depolymerase Phenyl C40 (PHADPCP40)
   C40 Medium chain length phenyl Polyhydroxyalkanoate + H2O → Pre existent Polyhydroxyalkanoate granule + 3 Hydroxyphenylbutanoic acid + H+  (cytosol)
   Genes: PP_5004

42. Poly 3 hydroxyalkanoate polymerase R 3 Hydroxyphenylpentanoyl CoA (PHAPCP50)
   Pre existent Polyhydroxyalkanoate granule + 3 Hydroxyphenylpentanoyl CoA → C50 Medium chaing length phenyl Polyhydroxyalkanoate + CoA  (cytosol)
   Genes: PP_5005 or PP_5003

43. Poly 3 hydroxyalkanoate depolymerase Phenyl C50 (PHADPCP50)
   C50 Medium chaing length phenyl Polyhydroxyalkanoate + H2O → Pre existent Polyhydroxyalkanoate granule + 3 Hydroxy 5 phenylpentanoic acic + H+  (cytosol)
   Genes: PP_5004

44. Poly 3 hydroxyalkanoate polymerase R 3 Hydroxyphenylhexanoyl CoA (PHAPCP60)
   Pre existent Polyhydroxyalkanoate granule + 3 Hydroxyphenylhexanoyl CoA → C60 Medium chaing length phenyl Polyhydroxyalkanoate + CoA  (cytosol)
   Genes: PP_5003

45. Poly 3 hydroxyalkanoate depolymerase Phenyl C60 (PHADPCP60)
   C60 Medium chaing length phenyl Polyhydroxyalkanoate + H2O → Pre existent Polyhydroxyalkanoate granule + 3 Hydroxy 6 phenylhexanoic acid + H+  (cytosol)
   Genes: PP_5004

46. Poly 3 hydroxyalkanoate polymerase R 3 Hydroxyphenylheptanoyl CoA (PHAPCP70)
   Pre existent Polyhydroxyalkanoate granule + 3 Hydroxyphenylheptanoyl CoA → C70 Medium chain length phenyl Polyhydroxyalkanoate + CoA  (cytosol)
   Genes: PP_5003

47. Poly 3 hydroxyalkanoate depolymerase Phenyl C70 (PHADPCP70)
   C70 Medium chain length phenyl Polyhydroxyalkanoate + H2O → Pre existent Polyhydroxyalkanoate granule + 3 Hydroxy 7 phenylheptanoic acid + H+  (cytosol)
   Genes: PP_5004

48. Poly 3 hydroxyalkanoate polymerase R 3 Hydroxyphenyloctanoyl CoA (PHAPCP80)
   Pre existent Polyhydroxyalkanoate granule + 3 Hydroxyphenyloctanoyl CoA → C80 Medium chain length phenyl Polyhydroxyalkanoate + CoA  (cytosol)
   Genes: PP_5003

49. Poly 3 hydroxyalkanoate depolymerase Phenyl C80 (PHADPCP80)
   C80 Medium chain length phenyl Polyhydroxyalkanoate + H2O → Pre existent Polyhydroxyalkanoate granule + 3 Hydroxy 8 phenyloctanoic acid + H+  (cytosol)
   Genes: PP_5004

50. Poly 3 hydroxyalkanoate polymerase R 3 Hydroxyphenylnonanoyl CoA (PHAPCP90)
   Pre existent Polyhydroxyalkanoate granule + 3 Hydroxyphenylnonanoyl CoA → C90 Medium chain length phenyl Polyhydroxyalkanoate + CoA  (cytosol)
   Genes: PP_5003

51. Poly 3 hydroxyalkanoate depolymerase Phenyl C90 (PHADPCP90)
   C90 Medium chain length phenyl Polyhydroxyalkanoate + H2O → Pre existent Polyhydroxyalkanoate granule + 3 Hydroxy 9 phenylnonanoic acid + H+  (cytosol)
   Genes: PP_5004

52. Poly 3 hydroxyalkanoate polymerase R 3 Hydroxyacetylthiobutanoyl CoA (PHAPCT40)
   Pre existent Polyhydroxyalkanoate granule + 3 Hydroxy 4 acetylthiobutanyl CoA → C40 Medium chain length acetylthio Polyhydroxyalkanoate + CoA  (cytosol)
   Genes: PP_5003 or PP_5005

53. Poly 3 hydroxyalkanoate depolymerase Acetylthio C40 (PHADPCT40)
   C40 Medium chain length acetylthio Polyhydroxyalkanoate + H2O → Pre existent Polyhydroxyalkanoate granule + 3 Hydroxy 4 acetylthiobutanoic acid + H+  (cytosol)
   Genes: PP_5004

54. Poly 3 hydroxyalkanoate polymerase R 3 Hydroxyacetylthiohexanoyl CoA (PHAPCT60)
   Pre existent Polyhydroxyalkanoate granule + 3 Hydroxy 6 acetylthiohexanoyl CoA → C60 Medium chain length acetylthio Polyhydroxyalkanoate + CoA  (cytosol)
   Genes: PP_5003 or PP_5005

55. Poly 3 hydroxyalkanoate depolymerase Acetylthio C60 (PHADPCT60)
   C60 Medium chain length acetylthio Polyhydroxyalkanoate + H2O → Pre existent Polyhydroxyalkanoate granule + 3 Hydroxy 6acetylthiohexanoic acid + H+  (cytosol)
   Genes: PP_5004

56. R 3 Hydroxyacid Acyl CoA Synthetase Acetylthio C60 (ACSPHACT60), EC 6.2.1.3
   3 Hydroxy 6acetylthiohexanoic acid + ATP + CoA → 3 Hydroxy 6 acetylthiohexanoyl CoA + AMP + Diphosphate  (cytosol)
   Genes: PP_4549 or PP_4550

57. 3 hydroxyacyl Coa dehydratase 3R 3 hydroxy 6 acetylthiohexanoyl CoA (RECOAH19)
   3 Hydroxy 6 acetylthiohexanoyl CoA ⇌ 6 acetylthiohex 2 enoyl CoA + H2O  (cytosol)
   Genes: PP_4817 or PP_4552

58. R hydroxy acetylthio acyl CoA thioesterase Acetylthio C60 (RHACOAET60)
   3 Hydroxy 6 acetylthiohexanoyl CoA + H2O → 3 Hydroxy 6acetylthiohexanoic acid + CoA + H+  (cytosol)
   Genes: PP_4762

59. R Hydroxyacyl CoANADP oxidoreductase (RHACOART60), EC 1.1.1.36
   3 Oxo 6 acetylthiohexanoyl CoA + H+ + NADPH ⇌ 3 Hydroxy 6 acetylthiohexanoyl CoA + NADP+  (cytosol)
   Genes: PP_1914

60. R 3 Hydroxyacid Acyl CoA Synthetase Acetylthio C40 (ACSPHACT40), EC 6.2.1.3
   3 Hydroxy 4 acetylthiobutanoic acid + ATP + CoA → 3 Hydroxy 4 acetylthiobutanyl CoA + AMP + Diphosphate  (cytosol)
   Genes: PP_4549 or PP_4550

61. 3 hydroxyacyl Coa dehydratase 3R 3 hydroxy 4 acetylthiobutanoyl CoA (RECOAH20)
   3 Hydroxy 4 acetylthiobutanyl CoA ⇌ 4 acetylthiobut 2 enoyl CoA + H2O  (cytosol)
   Genes: PP_4817

62. R hydroxy acetylthio acyl CoA thioesterase Acetylthio C40 (RHACOAET40)
   3 Hydroxy 4 acetylthiobutanyl CoA + H2O → 3 Hydroxy 4 acetylthiobutanoic acid + CoA + H+  (cytosol)
   Genes: PP_4762

63. R 3 Hydroxyacid Acyl CoA Synthetase Phenyl C90 (ACSPHACP90), EC 6.2.1.3
   3 Hydroxy 9 phenylnonanoic acid + ATP + CoA → 3 Hydroxyphenylnonanoyl CoA + AMP + Diphosphate  (cytosol)
   Genes: PP_4549 or PP_4550

64. 3 hydroxyacyl Coa dehydratase 3R 3 hydroxyphenylnonanoyl CoA (RECOAH12)
   3 Hydroxyphenylnonanoyl CoA ⇌ H2O + Phenyl nona 2 enoyl CoA  (cytosol)
   Genes: PP_4817 or PP_4552

65. R hydroxy phenyl acyl CoA thioesterase Phenyl C90 (RHACOAEP90)
   3 Hydroxyphenylnonanoyl CoA + H2O → 3 Hydroxy 9 phenylnonanoic acid + CoA + H+  (cytosol)
   Genes: PP_4762

66. R Hydroxyacyl CoANADP oxidoreductase (RHACOARP90), EC 1.1.1.36
   3 Oxophenylnonanoyl CoA + H+ + NADPH ⇌ 3 Hydroxyphenylnonanoyl CoA + NADP+  (cytosol)
   Genes: PP_1914

67. R 3 Hydroxyacid Acyl CoA Synthetase Phenyl C80 (ACSPHACP80), EC 6.2.1.3
   3 Hydroxy 8 phenyloctanoic acid + ATP + CoA → 3 Hydroxyphenyloctanoyl CoA + AMP + Diphosphate  (cytosol)
   Genes: PP_4549 or PP_4550

68. 3 hydroxyacyl Coa dehydratase 3R 3 hydroxyphenyloctanoyl CoA (RECOAH13)
   3 Hydroxyphenyloctanoyl CoA ⇌ H2O + Phenyl octa 2 enoyl CoA  (cytosol)
   Genes: PP_4817 or PP_4552

69. R hydroxy phenyl acyl CoA thioesterase Phenyl C80 (RHACOAEP80)
   3 Hydroxyphenyloctanoyl CoA + H2O → 3 Hydroxy 8 phenyloctanoic acid + CoA + H+  (cytosol)
   Genes: PP_4762

70. R Hydroxyacyl CoANADP oxidoreductase (RHACOARP80), EC 1.1.1.36
   3 Oxophenyloctanoyl CoA + H+ + NADPH ⇌ 3 Hydroxyphenyloctanoyl CoA + NADP+  (cytosol)
   Genes: PP_1914

71. R 3 Hydroxyacid Acyl CoA Synthetase Phenyl C70 (ACSPHACP70), EC 6.2.1.3
   3 Hydroxy 7 phenylheptanoic acid + ATP + CoA → 3 Hydroxyphenylheptanoyl CoA + AMP + Diphosphate  (cytosol)
   Genes: PP_4549 or PP_4550

72. 3 hydroxyacyl Coa dehydratase 3R 3 hydroxyphenylheptanoyl CoA (RECOAH14)
   3 Hydroxyphenylheptanoyl CoA ⇌ H2O + Phenyl hepta 2 enoyl CoA  (cytosol)
   Genes: PP_4817 or PP_4552

73. R hydroxy phenyl acyl CoA thioesterase Phenyl C70 (RHACOAEP70)
   3 Hydroxyphenylheptanoyl CoA + H2O → 3 Hydroxy 7 phenylheptanoic acid + CoA + H+  (cytosol)
   Genes: PP_4762

74. R Hydroxyacyl CoANADP oxidoreductase (RHACOARP70), EC 1.1.1.36
   3 Oxophenylheptanoyl CoA + H+ + NADPH ⇌ 3 Hydroxyphenylheptanoyl CoA + NADP+  (cytosol)
   Genes: PP_1914

75. R 3 Hydroxyacid Acyl CoA Synthetase Phenyl C60 (ACSPHACP60), EC 6.2.1.3
   3 Hydroxy 6 phenylhexanoic acid + ATP + CoA → 3 Hydroxyphenylhexanoyl CoA + AMP + Diphosphate  (cytosol)
   Genes: PP_4549 or PP_4550

76. 3 hydroxyacyl Coa dehydratase 3R 3 hydroxyphenylhexanoyl CoA (RECOAH15)
   3 Hydroxyphenylhexanoyl CoA ⇌ H2O + Phenyl hexa 2 enoyl CoA  (cytosol)
   Genes: PP_4817 or PP_4552

77. R hydroxy phenyl acyl CoA thioesterase Phenyl C60 (RHACOAEP60)
   3 Hydroxyphenylhexanoyl CoA + H2O → 3 Hydroxy 6 phenylhexanoic acid + CoA + H+  (cytosol)
   Genes: PP_4762

78. R Hydroxyacyl CoANADP oxidoreductase (RHACOARP60), EC 1.1.1.36
   3 Oxophenylhexanoyl CoA + H+ + NADPH ⇌ 3 Hydroxyphenylhexanoyl CoA + NADP+  (cytosol)
   Genes: PP_1914

79. R 3 Hydroxyacid Acyl CoA Synthetase Phenyl C50 (ACSPHACP50), EC 6.2.1.3
   3 Hydroxy 5 phenylpentanoic acic + ATP + CoA → 3 Hydroxyphenylpentanoyl CoA + AMP + Diphosphate  (cytosol)
   Genes: PP_4549 or PP_4550

80. 3 hydroxyacyl Coa dehydratase 3R 3 hydroxyphenylpentanoyl CoA (RECOAH16)
   3 Hydroxyphenylpentanoyl CoA ⇌ H2O + Phenyl pent 2 enoyl CoA  (cytosol)
   Genes: PP_4817 or PP_4552

81. R hydroxy phenyl acyl CoA thioesterase Phenyl C50 (RHACOAEP50)
   3 Hydroxyphenylpentanoyl CoA + H2O → 3 Hydroxy 5 phenylpentanoic acic + CoA + H+  (cytosol)
   Genes: PP_4762

82. R Hydroxyacyl CoANADP oxidoreductase (RHACOARP50), EC 1.1.1.36
   3 Oxophenylpentanoyl CoA + H+ + NADPH ⇌ 3 Hydroxyphenylpentanoyl CoA + NADP+  (cytosol)
   Genes: PP_1914

83. R 3 Hydroxyacid Acyl CoA Synthetase Phenyl C40 (ACSPHACP40), EC 6.2.1.3
   3 Hydroxyphenylbutanoic acid + ATP + CoA → 3 Hydroxyphenylbutanoyl CoA + AMP + Diphosphate  (cytosol)
   Genes: PP_4549 or PP_4550

84. 3 hydroxyacyl Coa dehydratase 3R 3 hydroxyphenylbutanoyl CoA (RECOAH17)
   3 Hydroxyphenylbutanoyl CoA ⇌ H2O + 4 Phenyl but 2 enoyl CoA  (cytosol)
   Genes: PP_4817

85. R hydroxy phenyl acyl CoA thioesterase Phenyl C40 (RHACOAEP40)
   3 Hydroxyphenylbutanoyl CoA + H2O → 3 Hydroxyphenylbutanoic acid + CoA + H+  (cytosol)
   Genes: PP_4762

86. R Hydroxyacyl CoANADP oxidoreductase (RHACOARP40), EC 1.1.1.36
   3 Oxophenylbutanoyl CoA + H+ + NADPH ⇌ 3 Hydroxyphenylbutanoyl CoA + NADP+  (cytosol)
   Genes: PP_1914

87. R 3 Hydroxyacid Acyl CoA Synthetase Phenyl C100 (ACSPHACP100), EC 6.2.1.3
   3 Hydroxy 10 phenyldecanoic acid + ATP + CoA → 3 Hydroxyphenyldecanoyl CoA + AMP + Diphosphate  (cytosol)
   Genes: PP_4549 or PP_4550

88. 3 hydroxyacyl Coa dehydratase 3R 3 hydroxyphenyldecanoyl CoA (RECOAH11)
   3 Hydroxyphenyldecanoyl CoA ⇌ H2O + Phenyl deca 2 enoyl CoA  (cytosol)
   Genes: PP_4817

89. R hydroxy phenyl acyl CoA thioesterase Phenyl C100 (RHACOAEP100)
   3 Hydroxyphenyldecanoyl CoA + H2O → 3 Hydroxy 10 phenyldecanoic acid + CoA + H+  (cytosol)
   Genes: PP_4762

90. R Hydroxyacyl CoANADP oxidoreductase (RHACOARP100), EC 1.1.1.36
   3 Oxophenyldecanoyl CoA + H+ + NADPH ⇌ 3 Hydroxyphenyldecanoyl CoA + NADP+  (cytosol)
   Genes: PP_1914

91. R 3 Hydroxyacid Acyl CoA Synthetase C90 (ACSPHAC90), EC 6.2.1.3
   3 hydroxynonanoic acid + ATP + CoA → 3 Hydroxynonanoyl CoA + AMP + Diphosphate  (cytosol)
   Genes: PP_4549 or PP_4550 or PP_0763

92. 3 hydroxyacyl Coa dehydratase 3R 3 hydroxynonanoyl CoA (RECOAH10)
   3 Hydroxynonanoyl CoA ⇌ H2O + Nona 2 enoyl CoA  (cytosol)
   Genes: PP_4817 or PP_4552

93. R hydroxy acyl CoA thioesterase C90 (RHACOAE90)
   3 Hydroxynonanoyl CoA + H2O → 3 hydroxynonanoic acid + CoA + H+  (cytosol)
   Genes: PP_4762

94. 3R 3 Hydroxyacyl CoANADP oxidoreductase (RHACOAR90), EC 1.1.1.36
   3 Oxononanoyl CoA + H+ + NADPH ⇌ 3 Hydroxynonanoyl CoA + NADP+  (cytosol)
   Genes: PP_1914

95. R 3 Hydroxyacid Acyl CoA Synthetase C70 (ACSPHAC70), EC 6.2.1.3
   3 hydroxyheptanoic acid + ATP + CoA → 3 Hydroxyheptanoyl CoA + AMP + Diphosphate  (cytosol)
   Genes: PP_4549 or PP_4550 or PP_0763

96. 3 hydroxyacyl Coa dehydratase 3R 3 hydroxyheptanoyl CoA (RECOAH9)
   3 Hydroxyheptanoyl CoA ⇌ H2O + Hep 2 enoyl CoA  (cytosol)
   Genes: PP_4817 or PP_4552

97. R hydroxy acyl CoA thioesterase C70 (RHACOAE70)
   3 Hydroxyheptanoyl CoA + H2O → 3 hydroxyheptanoic acid + CoA + H+  (cytosol)
   Genes: PP_4762

98. 3R 3 Hydroxyacyl CoANADP oxidoreductase (RHACOAR70), EC 1.1.1.36
   3 oxoheptanoyl CoA + H+ + NADPH ⇌ 3 Hydroxyheptanoyl CoA + NADP+  (cytosol)
   Genes: PP_1914

99. R 3 Hydroxyacid Acyl CoA Synthetase C50 (ACSPHAC50), EC 6.2.1.3
   3 Hydroxypentanoic acid + ATP + CoA → 3 Hydroxpypentoyl CoA + AMP + Diphosphate  (cytosol)
   Genes: PP_4549 or PP_4550 or PP_0763

100. 3 hydroxyacyl Coa dehydratase 3R 3 hydroxypentanoyl CoA (RECOAH8)
   3 Hydroxpypentoyl CoA ⇌ H2O + Pent-2-enoyl-CoA  (cytosol)
   Genes: PP_4817 or PP_4552

101. R hydroxy acyl CoA thioesterase C50 (RHACOAE50)
   3 Hydroxpypentoyl CoA + H2O → 3 Hydroxypentanoic acid + CoA + H+  (cytosol)
   Genes: PP_4762

102. R 3 Hydroxyacid Acyl CoA Synthetase C40 (ACSPHAC40), EC 6.2.1.3
   ATP + (R)-3-Hydroxybutanoate + CoA → (R)-3-Hydroxybutyryl-CoA + AMP + Diphosphate  (cytosol)
   Genes: PP_4549 or PP_4550 or PP_0763

103. R 3 Hydroxyacid Acyl CoA Synthetase C60 (ACSPHAC60), EC 6.2.1.3
   3 hydroxyhexanoic acid + ATP + CoA → (R)-Hydroxyhexanoyl-CoA + AMP + Diphosphate  (cytosol)
   Genes: PP_4549 or PP_4550 or PP_0763

104. 3 hydroxyacyl Coa dehydratase 3R 3 hydroxyhexanoyl CoA (RECOAH2)
   (R)-Hydroxyhexanoyl-CoA ⇌ H2O + Trans-Hex-2-enoyl-CoA  (cytosol)
   Genes: PP_4552 or PP_4817

105. R hydroxy acyl CoA thioesterase C60 (RHACOAE60)
   (R)-Hydroxyhexanoyl-CoA + H2O → 3 hydroxyhexanoic acid + CoA + H+  (cytosol)
   Genes: PP_4762

106. 3R 3 Hydroxyacyl CoANADP oxidoreductase (RHACOAR60), EC 1.1.1.36
   3-Oxohexanoyl-CoA + H+ + NADPH ⇌ (R)-Hydroxyhexanoyl-CoA + NADP+  (cytosol)
   Genes: PP_1914

107. R 3 Hydroxyacid Acyl CoA Synthetase C142 (ACSPHAC142), EC 6.2.1.3
   3 hydroxy 5Z 8Z tetradecedienic acid + ATP + CoA → 3 hydroxy 5Z 8Z tetradecedienyl CoA + AMP + Diphosphate  (cytosol)
   Genes: PP_4549 or PP_4550 or PP_0763

108. 3 hydroxyacyl Coa dehydratase 3R 3 hydroxy 5Z 8Z tetradecedienyl CoA (RECOAH24)
   3 hydroxy 5Z 8Z tetradecedienyl CoA ⇌ H2O + Trans cis cis tetradec 2 5 8 trienoyl CoA  (cytosol)
   Genes: PP_4817

109. R hydroxy acyl CoA thioesterase C142 (RHACOAE142)
   3 hydroxy 5Z 8Z tetradecedienyl CoA + H2O → 3 hydroxy 5Z 8Z tetradecedienic acid + CoA + H+  (cytosol)
   Genes: PP_4762

110. R Hydroxyacyl CoANADP oxidoreductase (RHACOAR142), EC 1.1.1.36
   3 oxo 5Z 8Z tetradec dienyl CoA + H+ + NADPH ⇌ 3 hydroxy 5Z 8Z tetradecedienyl CoA + NADP+  (cytosol)
   Genes: PP_1914

111. R 3 Hydroxyacid Acyl CoA Synthetase C141 (ACSPHAC141d5), EC 6.2.1.3
   3 hydroxy 5Z tetradecenic acid + ATP + CoA → 3 hydroxy 5Z tetradecenyl CoA + AMP + Diphosphate  (cytosol)
   Genes: PP_4549 or PP_4550 or PP_0763

112. 3 hydroxyacyl Coa dehydratase 3R 3 hydroxy 5Z tetradecenyl CoA (RECOAH23)
   3 hydroxy 5Z tetradecenyl CoA ⇌ H2O + Trans cis tetradeca 2 5 dienoyl CoA  (cytosol)
   Genes: PP_4817

113. R hydroxy acyl CoA thioesterase C141 (RHACOAE141d5)
   3 hydroxy 5Z tetradecenyl CoA + H2O → 3 hydroxy 5Z tetradecenic acid + CoA + H+  (cytosol)
   Genes: PP_4762

114. R Hydroxyacyl CoANADP oxidoreductase (RHACOAR141d5), EC 1.1.1.36
   3 oxo 5Z tetradecenyl CoA + H+ + NADPH ⇌ 3 hydroxy 5Z tetradecenyl CoA + NADP+  (cytosol)
   Genes: PP_1914

115. R 3 Hydroxyacid Acyl CoA Synthetase C141 (ACSPHAC141), EC 6.2.1.3
   3 hydroxy cis myristol 7 en + ATP + CoA → (R)-3-hydroxy-cis-myristol-7-eoyl-CoA + AMP + Diphosphate  (cytosol)
   Genes: PP_4549 or PP_4550 or PP_0763

116. 3 hydroxyacyl Coa dehydratase 3R 3 hydroxy 7Z tetradecenyl CoA (RECOAH21)
   (R)-3-hydroxy-cis-myristol-7-eoyl-CoA ⇌ H2O + Trans cis tetradeca 2 7 dienoyl CoA  (cytosol)
   Genes: PP_4817

117. R hydroxy acyl CoA thioesterase C141 (RHACOAE141)
   (R)-3-hydroxy-cis-myristol-7-eoyl-CoA + H2O → 3 hydroxy cis myristol 7 en + CoA + H+  (cytosol)
   Genes: PP_4762

118. R Hydroxyacyl CoANADP oxidoreductase (RHACOAR141d7), EC 1.1.1.36
   3 oxo 7Z tetradecenyl CoA + H+ + NADPH ⇌ (R)-3-hydroxy-cis-myristol-7-eoyl-CoA + NADP+  (cytosol)
   Genes: PP_1914

119. R 3 Hydroxyacid Acyl CoA Synthetase C140 (ACSPHAC140), EC 6.2.1.3
   3 Hydroxytetradecanoic acid + ATP + CoA → (R)-3-hydroxytetradecanoyl-coa + AMP + Diphosphate  (cytosol)
   Genes: PP_4549 or PP_4550 or PP_0763

120. 3 hydroxyacyl Coa dehydratase 3R 3 hydroxytetradecanoyl CoA (RECOAH6)
   (R)-3-hydroxytetradecanoyl-coa ⇌ H2O + Trans-Tetradec-2-enoyl-CoA  (cytosol)
   Genes: PP_4817

121. R hydroxy acyl CoA thioesterase C140 (RHACOAE140)
   (R)-3-hydroxytetradecanoyl-coa + H2O → 3 Hydroxytetradecanoic acid + CoA + H+  (cytosol)
   Genes: PP_4762

122. 3R 3 Hydroxyacyl CoANADP oxidoreductase (RHACOAR140), EC 1.1.1.36
   3-Oxotetradecanoyl-CoA + H+ + NADPH ⇌ (R)-3-hydroxytetradecanoyl-coa + NADP+  (cytosol)
   Genes: PP_1914

123. R 3 Hydroxyacid Acyl CoA Synthetase C121d6 (ACSPHAC121d6), EC 6.2.1.3
   3 Hydroxydodecanoic 6 en acid + ATP + CoA → 3 hydroxy 6Z dodedecenyl CoA + AMP + Diphosphate  (cytosol)
   Genes: PP_4549 or PP_4550 or PP_0763

124. 3 hydroxyacyl Coa dehydratase R 3 hydroxy 6Z dodedecenyl CoA (RECOAH25)
   3 hydroxy 6Z dodedecenyl CoA ⇌ Trans cis dodedec 2 6 dienoyl CoA + H2O  (cytosol)
   Genes: PP_4817

125. R hydroxy acyl CoA thioesterase C121d6 (RHACOAE121d6)
   3 hydroxy 6Z dodedecenyl CoA + H2O → 3 Hydroxydodecanoic 6 en acid + CoA + H+  (cytosol)
   Genes: PP_4762

126. R Hydroxyacyl CoANADP oxidoreductase (RHACOAR121d6), EC 1.1.1.36
   3 oxo 6Z dodedecenyl CoA + H+ + NADPH ⇌ 3 hydroxy 6Z dodedecenyl CoA + NADP+  (cytosol)
   Genes: PP_1914

127. R 3 Hydroxyacid Acyl CoA Synthetase C121 (ACSPHAC121), EC 6.2.1.3
   3 Hydroxydodecanoic 5 en acid + ATP + CoA → (R)-Hydroxydodecanoyl-5-en-CoA + AMP + Diphosphate  (cytosol)
   Genes: PP_4549 or PP_4550 or PP_0763

128. 3 hydroxyacyl Coa dehydratase 3R 3 hydroxy 5Z dodedecenyl CoA (RECOAH22)
   (R)-Hydroxydodecanoyl-5-en-CoA ⇌ Trans cis dodedeca 2 5 dienoyl CoA + H2O  (cytosol)
   Genes: PP_4817

129. R hydroxy acyl CoA thioesterase C121 (RHACOAE121)
   (R)-Hydroxydodecanoyl-5-en-CoA + H2O → 3 Hydroxydodecanoic 5 en acid + CoA + H+  (cytosol)
   Genes: PP_4762

130. R Hydroxyacyl CoANADP oxidoreductase (RHACOAR121d5), EC 1.1.1.36
   3 oxo 5Z dodedecenyl CoA + H+ + NADPH ⇌ (R)-Hydroxydodecanoyl-5-en-CoA + NADP+  (cytosol)
   Genes: PP_1914

131. R 3 Hydroxyacid Acyl CoA Synthetase C120 (ACSPHAC120), EC 6.2.1.3
   3 Hydroxydodecanoic acid + ATP + CoA → (R)-3-Hydroxydodecanoyl-CoA + AMP + Diphosphate  (cytosol)
   Genes: PP_4549 or PP_4550 or PP_0763

132. 3 hydroxyacyl Coa dehydratase 3R 3 hydroxydodecanoyl CoA (RECOAH5)
   (R)-3-Hydroxydodecanoyl-CoA ⇌ Trans-Dodec-2-enoyl-CoA + H2O  (cytosol)
   Genes: PP_4817

133. R hydroxy acyl CoA thioesterase C120 (RHACOAE120)
   (R)-3-Hydroxydodecanoyl-CoA + H2O → 3 Hydroxydodecanoic acid + CoA + H+  (cytosol)
   Genes: PP_4762

134. R Hydroxyacyl CoANADP oxidoreductase (RHACOAR120), EC 1.1.1.36
   3-Oxododecanoyl-CoA + H+ + NADPH ⇌ (R)-3-Hydroxydodecanoyl-CoA + NADP+  (cytosol)
   Genes: PP_1914

135. R 3 Hydroxyacid Acyl CoA Synthetase C101 (ACSPHAC101), EC 6.2.1.3
   3 Hydroxy 4Z decenic acid + ATP + CoA → 3 Hydroxy 4Z decenoyl CoA + AMP + Diphosphate  (cytosol)
   Genes: PP_4549 or PP_4550 or PP_0763

136. 3 hydroxyacyl Coa dehydratase R 3 hydroxy 4Z decenyl CoA (RECOAH26)
   3 Hydroxy 4Z decenoyl CoA ⇌ 2 trans 4 cis decadienoyl CoA + H2O  (cytosol)
   Genes: PP_4817

137. R hydroxy phenyl acyl CoA thioesterase C101 (RHACOAEP101)
   3 Hydroxy 4Z decenoyl CoA + H2O → 3 Hydroxy 4Z decenic acid + CoA + H+  (cytosol)
   Genes: PP_4762

138. 3R 3 Hydroxyacyl CoANADP oxidoreductase (RHACOAR101), EC 1.1.1.36
   3 oxo 4Z decenoyl CoA + H+ + NADPH ⇌ 3 Hydroxy 4Z decenoyl CoA + NADP+  (cytosol)
   Genes: PP_1914

139. R 3 Hydroxyacid Acyl CoA Synthetase C100 (ACSPHAC100), EC 6.2.1.3
   3 hydroxydecanoic acid + ATP + CoA → (R)-Hydroxydecanoyl-CoA + AMP + Diphosphate  (cytosol)
   Genes: PP_4549 or PP_4550 or PP_0763

140. 3 hydroxyacyl Coa dehydratase 3R 3 hydroxydecanoyl CoA (RECOAH4)
   (R)-Hydroxydecanoyl-CoA ⇌ Trans-Dec-2-enoyl-CoA + H2O  (cytosol)
   Genes: PP_4817

141. R hydroxy acyl CoA thioesterase C100 (RHACOAE100)
   (R)-Hydroxydecanoyl-CoA + H2O → 3 hydroxydecanoic acid + CoA + H+  (cytosol)
   Genes: PP_4762

142. 3R 3 Hydroxyacyl CoANADP oxidoreductase (RHACOAR100), EC 1.1.1.36
   3-Oxodecanoyl-CoA + H+ + NADPH ⇌ (R)-Hydroxydecanoyl-CoA + NADP+  (cytosol)
   Genes: PP_1914

143. R 3 Hydroxyacid Acyl CoA Synthetase C80 (ACSPHAC80), EC 6.2.1.3
   3 hydroxyoctanoic acid + ATP + CoA → (R)-Hydroxyoctanoyl-CoA + AMP + Diphosphate  (cytosol)
   Genes: PP_4549 or PP_4550 or PP_0763

144. 3 hydroxyacyl Coa dehydratase 3R 3 hydroxyoctanoyl CoA (RECOAH3)
   (R)-Hydroxyoctanoyl-CoA ⇌ H2O + Trans-Oct-2-enoyl-CoA  (cytosol)
   Genes: PP_4552 or PP_4817

145. R hydroxy acyl CoA thioesterase C80 (RHACOAE80)
   (R)-Hydroxyoctanoyl-CoA + H2O → 3 hydroxyoctanoic acid + CoA + H+  (cytosol)
   Genes: PP_4762

146. 3R 3 Hydroxyacyl CoANADP oxidoreductase (RHACOAR80), EC 1.1.1.36
   3-Oxooctanoyl-CoA + H+ + NADPH ⇌ (R)-Hydroxyoctanoyl-CoA + NADP+  (cytosol)
   Genes: PP_1914

147. 3 Hydroxy 4 Acetylthiobutanoyl CoA Hydrolase (HATBH)
   3 Hydroxy 4 acetylthiobutanyl CoA + H2O → 3 Hydroxy 4 acetylthiobutanoic acid + CoA + H+  (cytosol)
   Genes: PP_4762

148. R 3 Hydroxyacid Acyl CoA Synthetase C160 (ACSPHAC160), EC 6.2.1.3
   3 Hydroxyhexadecanoic acid + ATP + CoA → 3 Hydroxyhexadecanoyl CoA + AMP + Diphosphate  (cytosol)
   Genes: PP_0763 or PP_4549 or PP_4550

149. 3 hydroxyacyl Coa dehydratase 3R 3 hydroxyhexadecanoyl CoA (RECOAH7)
   3 Hydroxyhexadecanoyl CoA ⇌ H2O + Trans-Hexadec-2-enoyl-CoA  (cytosol)
   Genes: PP_4817

150. R hydroxy acyl CoA thioesterase C160 (RHACOAE160)
   3 Hydroxyhexadecanoyl CoA + H2O → 3 Hydroxyhexadecanoic acid + CoA + H+  (cytosol)
   Genes: PP_4762

Genes: PP_1408, PP_4549, PP_4550, PP_0763, PP_4762, PP_5004, PP_5003, PP_5005, PP_4817, PP_4552, PP_1914